Dioxin degradation in Propionibacterium acnes (strain KPA171202 / DSM 16379)
Subsystem of Path2Models BMID000000141310, a genome-scale metabolic model of Propionibacterium acnes (strain KPA171202 / DSM 16379). It holds 6 reactions and 2 genes.
The model assigns no subsystems; reactions are grouped by the KEGG pathway of their KEGG reaction, so a group may be only a fragment of its pathway. Arrows are two-way because the pipeline did not curate directions.

1. biphenyl,NADH2:oxygen oxidoreductase (2,3-hydroxylating) (MNXR6788_i), EC 1.14.12.18
   H(+) + NADH(2-) + biphenyl + dioxygen <-> (1S,2R)-3-phenylcyclohexa-3,5-diene-1,2-diol + NAD(+)  (intracellular)
   Genes: PPA1547

2. biphenyl,NADH:oxygen oxidoreductase (2,3-hydroxylating) (MNXR15995_i), EC 1.14.12.18
   H(+) + biphenyl + dioxygen + NADPH <-> (1S,2R)-3-phenylcyclohexa-3,5-diene-1,2-diol + NADP(+)  (intracellular)
   Genes: PPA1547

3. R05262 (MNXR15994_i), EC 1.14.12.18
   H(+) + dioxygen + NADPH + 4-chlorobiphenyl <-> NADP(+) + (1S,2R)-3-(4-chlorophenyl)cyclohexa-3,5-diene-1,2-diol  (intracellular)
   Genes: PPA1547

4. biphenyl,NADH:oxygen oxidoreductase (2,3-hydroxylating) (MNXR15993_i), EC 1.14.12.18
   H(+) + NADH(2-) + dioxygen + 4-chlorobiphenyl <-> (1S,2R)-3-(4-chlorophenyl)cyclohexa-3,5-diene-1,2-diol + NAD(+)  (intracellular)
   Genes: PPA1547

5. acetaldehyde:NAD+ oxidoreductase (CoA-acetylating) (MNXR353_i), EC 1.2.1.10
   H(+) + NADH(2-) + acetyl-CoA(4-) <-> CoA + acetaldehyde + NAD(+)  (intracellular)
   Genes: MetaCyc_GHO9_78_MONOMER

6. 4-Oxalocrotonate carboxy-lyase (MNXR59375_i), EC 4.1.1.77
   H(+) + (3E)-2-oxohex-3-enedioate <-> CO(2) + 2-Hydroxy-2,4-pentadienoate  (intracellular)

Genes: PPA1547, MetaCyc_GHO9_78_MONOMER